preQ0 biosynthesis in an organism or community that the file does not name
Subsystem of Cecum.out.p_ctg.gfa.seq.fa.len.circular.fa.152 (ParkinsonLab/ChickenGIT_modeling), a genome-scale metabolic model of an organism or community that the file does not name. It holds 5 reactions and 1 gene.

reaction | equation | compartment | EC | gene rule | PMID
GTP 7,8-8,9-dihydrolase | H2O + GTP -> 2 H+ + Formate + 7,8-Dihydroneopterin 3'-triphosphate | cytosol | 3.5.4.16 | Cecum_out_p_ctg_gfa_seq_fa_len_circular__1990690_1991193 | -
formamidopyrimidine nucleoside triphosphate amidohydrolase | H2O + Formamidopyrimidine nucleoside triphosphate <-> H+ + Formate + 2,5-Diaminopyrimidine nucleoside triphosphate | cytosol | 3.5.4.16 | Cecum_out_p_ctg_gfa_seq_fa_len_circular__1990690_1991193 | -
2,5-Diaminopyrimidine nucleoside triphosphate mutase | 2,5-Diaminopyrimidine nucleoside triphosphate <-> 2,5-Diamino-6-(5'-triphosphoryl-3',4'-trihydroxy-2'-oxopentyl)- amino-4-oxopyrimidine | cytosol | 3.5.4.16 | Cecum_out_p_ctg_gfa_seq_fa_len_circular__1990690_1991193 | -
2-Amino-4-hydroxy-6-(erythro-1,2,3-trihydroxypropyl) dihydropteridine triphosphate hydrolase | 2,5-Diamino-6-(5'-triphosphoryl-3',4'-trihydroxy-2'-oxopentyl)- amino-4-oxopyrimidine -> H2O + 7,8-Dihydroneopterin 3'-triphosphate | cytosol | 3.5.4.16 | Cecum_out_p_ctg_gfa_seq_fa_len_circular__1990690_1991193 | -
GTP 8,9-hydrolase | H2O + GTP -> H+ + Formamidopyrimidine nucleoside triphosphate | cytosol | 3.5.4.16 | Cecum_out_p_ctg_gfa_seq_fa_len_circular__1990690_1991193 | -